AGORA2 Helicobacter pylori NQ1671: Glycine, serine, alanine, and threonine metabolism
Organism: Helicobacter pylori NQ1671
15 reactions and 16 genes.
Reactions are grouped by the subsystem they have in other AGORA2 strains.

reaction | equation | compartment | EC | gene rule | PMID
ALSPT: O3-acetyl-L-serine:pyrazole 1-(2-amino-2-carboxyethyl)transferase | O-Acetyl-L-serine + Pyrazole <-> Acetate + beta-Pyrazol-1-ylalanine + H+ | cytoplasm | - | WP_000856493.1 | -
AOBUTDs: L-2-amino-3-oxobutanoate decarboxylation (spontaneous) | L-2-amino-3-oxobutanoic acid + H+ -> ammonioacetone + CO2 | cytoplasm | 1.1.1.381 | WP_000690599.1 or HPNQ1671_RS04120 | -
ASPKi: aspartate kinase, irreversible | L-aspartate + ATP -> 4-Phospho-L-aspartate + ADP | cytoplasm | - | 981220.3.1513.peg | -
ASAD: aspartate-semialdehyde dehydrogenase | L-Aspartate 4-semialdehyde + NADP+ + phosphate <-> 4-Phospho-L-aspartate + H+ + NADPH | cytoplasm | 1.2.1.11 | 981220.3.983_2.peg | -
CHOLD: choline dehydrogenase | Choline + NAD+ -> betaine aldehyde + H+ + NADH | cytoplasm | 1.1.1.-, 1.1.1.1 | HPNQ1671_RS00170 | -
HSDx: homoserine dehydrogenase (NADH) | L-homoserine + NAD+ <-> L-Aspartate 4-semialdehyde + H+ + NADH | cytoplasm | 1.1.1.3 | 981220.3.325.peg | -
HSDy: homoserine dehydrogenase (NADPH) | L-homoserine + NADP+ <-> L-Aspartate 4-semialdehyde + H+ + NADPH | cytoplasm | 1.1.1.3 | 981220.3.325.peg | -
HSK: homoserine kinase | ATP + L-homoserine -> ADP + H+ + O-phosphonato-L-homoserine(2-) | cytoplasm | 2.7.1.39 | 981220.3.568_6.peg | -
THRS: Threonine Synthase | H2O + O-phosphonato-L-homoserine(2-) -> phosphate + L-threonine | cytoplasm | 4.2.3.1 | 981220.3.1347.peg | -
OCSERAL: O-carbamoyl-L-serine ammonia-lyase (decarboxylating; pyruvate-forming) | H2O + H+ + O-Carbamoyl-L-serine <-> CO2 + 2 Ammonium + Pyruvate | cytoplasm | - | WP_000146004.1 | -
PGCDr: 3-Phospho-D-glycerateNAD+ 2-oxidoreductase | 3-Phospho-D-glycerate + NAD+ <-> 3-phosphonatooxypyruvate(3-) + H+ + NADH | cytoplasm | 1.1.1.95 | 981220.3.110.peg or 981220.3.1349.peg | -
PSERT: Phosphoserine Transaminase | 3-phosphonatooxypyruvate(3-) + L-glutamate -> 2-Oxoglutarate + O-Phospho-L-serine | cytoplasm | 2.6.1.52 | 981220.3.1172_2.peg | -
PSP_L: Phosphoserine Phosphatase (L-Serine) | H2O + O-Phospho-L-serine -> phosphate + L-serine | cytoplasm | 3.1.3.3 | 981220.3.1088_4.peg | -
CYSTS2: L-Serine hydro-lyase (adding homocysteine) | Hydrogen sulfide + L-serine -> L-cysteine + H2O | cytoplasm | - | HPNQ1671_RS06885 | -
GHMT2r: Glycine Hydroxymethyltransferase, Reversible | L-serine + 5,6,7,8-Tetrahydrofolate <-> Glycine + H2O + 5,10-Methylenetetrahydrofolate | cytoplasm | 2.1.2.1 | 981220.3.1482.peg | -

Genes: WP_000856493.1, WP_000690599.1, HPNQ1671_RS04120, 981220.3.983_2.peg, 981220.3.1513.peg, HPNQ1671_RS00170, HPNQ1671_RS06885, 981220.3.1482.peg, 981220.3.325.peg, 981220.3.568_6.peg, WP_000146004.1, 981220.3.110.peg, 981220.3.1349.peg, 981220.3.1172_2.peg, 981220.3.1088_4.peg, 981220.3.1347.peg